L-cysteine biosynthesis III (from L-homocysteine) in an organism or community that the file does not name
Subsystem of 376_genome (pavan-kumar-s/community_modelling), a genome-scale metabolic model of an organism or community that the file does not name. It holds 6 reactions and 6 genes.

1. L-cystathionine cysteine-lyase (deaminating; 2-oxobutanoate-forming), EC 4.4.1.1, 4.2.1.15
   H2O + Cystathionine → NH3 + 2-Oxobutyrate + L-Cysteine  (cytosol)
   Genes: NODE_1_1517987_1516686 or NODE_7_21143_22435

2. L-Cysteine hydrogen-sulfide-lyase (deaminating; pyruvate-forming), EC 4.4.1.13, 4.4.1.6, 4.4.1.8
   H2O + L-Cysteine → Pyruvate + H+ + NH3 + H2S  (cytosol)
   Genes: NODE_1_1517987_1516686 or NODE_2_1080454_1079300 or NODE_6_289448_290605 or NODE_7_21179_22393

3. L-Cystine L-Cysteine-lyase (deaminating), EC 4.4.1.13, 4.4.1.6, 4.4.1.8
   H2O + L-Cystine ⇌ Pyruvate + NH3 + Thiocysteine  (cytosol)
   Genes: NODE_1_1517987_1516686 or NODE_2_1080454_1079300 or NODE_6_289448_290605 or NODE_7_21179_22393

4. Selenomethionine methanethiol-lyase (deaminating), EC 4.4.1.11
   H2O + Selenomethionine ⇌ NH3 + 2-Oxobutyrate + Methaneselenol  (cytosol)
   Genes: NODE_1_1517987_1516686 or NODE_2_351681_350503 or NODE_7_21143_22435

5. Selenocystathionine Lysteine-lyase (deaminating), EC 4.4.1.1, 4.2.1.15
   H2O + Selenocystathionine ⇌ NH3 + 2-Oxobutyrate + Selenocysteine  (cytosol)
   Genes: NODE_1_1517987_1516686 or NODE_7_21143_22435

6. 2-Aminobut-2-enoate aminohydrolase (spontaneous), EC 4.4.1.2
   H2O + 2-Aminobut-2-enoate → NH3 + 2-Oxobutyrate  (cytosol)
   Genes: NODE_1_1517987_1516686 or NODE_2_351681_350503 or NODE_7_21143_22435